One subsystem of AGORA2 Enterococcus faecium HF50105, a genome-scale metabolic model of Enterococcus faecium HF50105, version 2.01: 10 reactions and 8 genes.

reaction | equation | compartment | EC | gene rule | PMID
NAD Kinase | ATP + NAD+ → ADP + H+ + NADP+ | cytosol | 2.7.1.23 | SQY_RS05740 | -
NAD kinase (dTTP) | dTTP + NAD+ → dTDP + H+ + NADP+ | cytosol | 2.7.1.23 | SQY_RS05740 | -
NADH peroxidase | Hydrogen peroxide + H+ + NADH → 2 H2O + NAD+ | cytosol | - | SQY_RS04925 | -
Purine-Nucleoside Phosphorylase | phosphate + N-Ribosylnicotinamide ⇌ H+ + Nicotinamide + alpha-D-Ribose 1-phosphate | cytosol | 2.4.2.-, 2.4.2.1 | SQY_RS03535 or SQY_RS03540 | -
nicotinamidase | H2O + Nicotinamide → Nicotinate + Ammonium | cytosol | 3.5.1.19 | SQY_RS13885 | -
NAPRTase | H+ + Nicotinate + 5-Phospho-alpha-D-ribose 1-diphosphate → Nicotinate D-ribonucleotide + Diphosphate | cytosol | 2.4.2.11 | SQY_RS06120 | -
Nicotinate-Nucleotide Adenylyltransferase | ATP + H+ + Nicotinate D-ribonucleotide → Deamino-NAD+ + Diphosphate | cytosol | 2.7.7.1, 2.7.7.18 | 1157481.3.1530_4.peg | -
NAD synthase (nh3) | ATP + Deamino-NAD+ + Ammonium → AMP + H+ + NAD+ + Diphosphate | cytosol | 6.3.1.5, 6.3.5.1 | 1157481.3.575.peg | -
Nicotinate-nucleotide dimethylbenzimidazole phosphoribosyltransferase | 5,6-Dimethylbenzimidazole + Nicotinate D-ribonucleotide → N1-(5-Phospho-alpha-D-ribosyl)-5,6-dimethylbenzimidazole + H+ + Nicotinate | cytosol | 2.4.2.21 | - | -
nucleotide phosphatase | H+ + Nicotinate + alpha-D-Ribose 1-phosphate ⇌ Nicotinate D-ribonucleoside + phosphate | cytosol | 2.4.2.1 | SQY_RS03535 or SQY_RS03540 | -

Subsystem: NAD metabolism